NAD Metabolism in an organism or community that the file does not name
Subsystem of NP_bin_49_pep (JianfengLiu1/Biohydrogen_GEMs_iMeta), a genome-scale metabolic model of an organism or community that the file does not name. It holds 5 reactions and 2 genes.
The model file names no subsystems; reactions are grouped by the subsystem or pathway that their identifiers have in BiGG, VMH, KEGG or MetaCyc, so a group may be only a fragment of its pathway.

1. Deamino-NAD+ nucleotidohydrolase (DNADDP), EC 3.6.1.22, 3.6.1.9
   Deamino-NAD+ + H2O → AMP + 2 H+ + Nicotinate D-ribonucleotide  (cytosol)
   KEGG R03004; MetaNetX MNXR97624

2. 5'-nucleotidase (NT5C), EC 3.1.3.-, 3.1.3.5
   H2O + Nicotinate D-ribonucleotide → Nicotinate D-ribonucleoside + Phosphate  (cytosol)
   Genes: NP_bin_49_GM000637
   Rhea 30935, 30936; KEGG R03346; MetaNetX MNXR102027

3. Nicotinamide ribonucleotide phosphohydrolase (NMNHYD), EC 3.1.3.-, 3.1.3.5
   H2O + NMN → Phosphate + N Ribosylnicotinamide  (cytosol)
   Genes: NP_bin_49_GM000637
   Rhea 30815, 30816; KEGG R02323; MetaNetX MNXR101970

4. Purine nucleoside phosphorylase (PNP), EC 2.4.2.1
   Phosphate + N Ribosylnicotinamide ⇌ H+ + Nicotinamide + Alpha-D-Ribose 1-phosphate  (cytosol)
   Genes: NP_bin_49_GM000434
   KEGG R02294; MetaNetX MNXR103048

5. Nucleotide phosphatase (NP1), EC 2.4.2.1
   H+ + Nicotinate + Alpha-D-Ribose 1-phosphate → Nicotinate D-ribonucleoside + Phosphate  (cytosol)
   Genes: NP_bin_49_GM000434
   KEGG R02295; MetaNetX MNXR102011

Genes: NP_bin_49_GM000637, NP_bin_49_GM000434